Lipoic acid metabolism - Stutzerimonas stutzeri DSM 4166
KEGG pathway psr00785
Organism: Stutzerimonas stutzeri DSM 4166 (Prokaryotes > Bacteria > other Gammaproteobacteria > Stutzerimonas)
Projected from a reference pathway through KEGG orthologs, so not all of it need apply to this organism.
Class: Metabolism > Metabolism of cofactors and vitamins

## Pyruvate oxidation, pyruvate => acetyl-CoA (module M00307, complete in this genome)
Step 1: Pyruvate + Thiamin diphosphate => 2-(alpha-Hydroxyethyl)thiamine diphosphate. Pyruvate + Thiamin diphosphate <=> 2-(alpha-Hydroxyethyl)thiamine diphosphate + CO2 (R00014, EC 1.2.4.1). Catalysed by pyruvate dehydrogenase E1 component: aceE (PSTAA_3946).
Step 2: 2-(alpha-Hydroxyethyl)thiamine diphosphate + Enzyme N6-(lipoyl)lysine <=> [Dihydrolipoyllysine-residue acetyltransferase] S-acetyldihydrolipoyllysine + Thiamin diphosphate (R03270, EC 1.2.4.1). Catalysed by pyruvate dehydrogenase E1 component: aceE.
Step 3: [Dihydrolipoyllysine-residue acetyltransferase] S-acetyldihydrolipoyllysine => Acetyl-CoA + Enzyme N6-(dihydrolipoyl)lysine. Acetyl-CoA + Enzyme N6-(dihydrolipoyl)lysine <=> CoA + [Dihydrolipoyllysine-residue acetyltransferase] S-acetyldihydrolipoyllysine (R02569, EC 2.3.1.12). Catalysed by pyruvate dehydrogenase E2 component (dihydrolipoyllysine-residue acetyltransferase): aceF (PSTAA_3947).
  Alternative to steps 1-3: Pyruvate => Acetyl-CoA. Pyruvate + CoA + NAD+ <=> Acetyl-CoA + CO2 + NADH + H+ (R00209, EC 1.2.1.104). Catalysed by pyruvate dehydrogenase E1 component: aceE; dihydrolipoyl dehydrogenase: lpdG (PSTAA_1903); pyruvate dehydrogenase E2 component (dihydrolipoyllysine-residue acetyltransferase): aceF.
Step 4: Enzyme N6-(dihydrolipoyl)lysine <=> Enzyme N6-(lipoyl)lysine. Enzyme N6-(dihydrolipoyl)lysine + NAD+ <=> Enzyme N6-(lipoyl)lysine + NADH + H+ (R07618, EC 1.8.1.4). Catalysed by dihydrolipoyl dehydrogenase: lpdG.

## Lipoic acid biosynthesis, plants and bacteria, octanoyl-ACP => dihydrolipoyl-E2/H (module M00881, complete in this genome)
Step 1: Octanoyl-[acp] => [Lipoyl-carrier protein E2]-N6-octanoyl-L-lysine. Octanoyl-[acp] + Lipoyl-carrier protein E2 <=> [Lipoyl-carrier protein E2]-N6-octanoyl-L-lysine + Acyl-carrier protein (R12427, EC 2.3.1.181). Catalysed by lipoyl(octanoyl) transferase: lipB (PSTAA_3858).
Step 2: [Lipoyl-carrier protein E2]-N6-octanoyl-L-lysine => Enzyme N6-(dihydrolipoyl)lysine. [Lipoyl-carrier protein E2]-N6-octanoyl-L-lysine + [Fe-S] cluster scaffold protein carrying a [4Fe-4S]2+ cluster + 2 S-Adenosyl-L-methionine + 2 Reduced [2Fe-2S] ferredoxin + 8 H+ <=> Enzyme N6-(dihydrolipoyl)lysine + [Fe-S] cluster scaffold protein + 2 Hydrogen sulfide + 4 Fe2+ + 2 L-Methionine + 2 5'-Deoxyadenosine + 2 Oxidized [2Fe-2S] ferredoxin (R12423, EC 2.8.1.8). Catalysed by lipoyl synthase: lipA (PSTAA_3857).
Step 3: From the substrate of step 1: Octanoyl-[acp] => [Glycine cleavage system H]-N6-octanoyl-L-lysine. Octanoyl-[acp] + Glycine cleavage system H <=> [Glycine cleavage system H]-N6-octanoyl-L-lysine + Acyl-carrier protein (R12428, EC 2.3.1.181). Catalysed by lipoyl(octanoyl) transferase: lipB.
Step 4: [Glycine cleavage system H]-N6-octanoyl-L-lysine => Dihydrolipoylprotein. [Glycine cleavage system H]-N6-octanoyl-L-lysine + [Fe-S] cluster scaffold protein carrying a [4Fe-4S]2+ cluster + 2 S-Adenosyl-L-methionine + 2 Reduced [2Fe-2S] ferredoxin + 8 H+ <=> Dihydrolipoylprotein + [Fe-S] cluster scaffold protein + 2 Hydrogen sulfide + 4 Fe2+ + 2 L-Methionine + 2 5'-Deoxyadenosine + 2 Oxidized [2Fe-2S] ferredoxin (R12424, EC 2.8.1.8). Catalysed by lipoyl synthase: lipA.

## Glycine cleavage system (module M00621, complete in this genome)
Step 1: Glycine + Lipoylprotein <=> [Protein]-S8-aminomethyldihydrolipoyllysine + CO2 (R03425, EC 1.4.4.2). Catalysed by glycine cleavage system P protein (glycine dehydrogenase): gcvP-2 (PSTAA_4212).
Step 2: [Protein]-S8-aminomethyldihydrolipoyllysine + Tetrahydrofolate <=> Dihydrolipoylprotein + 5,10-Methylenetetrahydrofolate + Ammonia (R04125, EC 2.1.2.10). Catalysed by glycine cleavage system T protein (aminomethyltransferase): gcvT (PSTAA_4214).
Step 3: Dihydrolipoylprotein <=> Lipoylprotein. Dihydrolipoylprotein + NAD+ <=> Lipoylprotein + NADH + H+ (R03815, EC 1.8.1.4). Catalysed by dihydrolipoyl dehydrogenase: lpdG.
Step 4: From the substrate of step 2: Glycine + Tetrahydrofolate => Ammonia + 5,10-Methylenetetrahydrofolate. Glycine + Tetrahydrofolate + NAD+ <=> 5,10-Methylenetetrahydrofolate + Ammonia + CO2 + NADH + H+ (R01221, EC 1.4.1.27). Catalysed by glycine cleavage system P protein (glycine dehydrogenase): gcvP-2; dihydrolipoyl dehydrogenase: lpdG; glycine cleavage system T protein (aminomethyltransferase): gcvT; glycine cleavage system H protein: gcvH1 (PSTAA_4213), PSTAA_0222.

## Further reactions
  2-Oxoglutarate + Thiamin diphosphate => 3-Carboxy-1-hydroxypropyl-ThPP. 2-Oxoglutarate + Thiamin diphosphate <=> 3-Carboxy-1-hydroxypropyl-ThPP + CO2 (R00621, EC 1.2.4.2). Catalysed by 2-oxoglutarate dehydrogenase E1 component: sucA (PSTAA_1901).
  3-Carboxy-1-hydroxypropyl-ThPP + Enzyme N6-(lipoyl)lysine <=> [Dihydrolipoyllysine-residue succinyltransferase] S-succinyldihydrolipoyllysine + Thiamin diphosphate (R03316, EC 1.2.4.2). Catalysed by 2-oxoglutarate dehydrogenase E1 component: sucA.
  [Dihydrolipoyllysine-residue succinyltransferase] S-glutaryldihydrolipoyllysine => Enzyme N6-(dihydrolipoyl)lysine + Glutaryl-CoA. Glutaryl-CoA + Enzyme N6-(dihydrolipoyl)lysine <=> CoA + [Dihydrolipoyllysine-residue succinyltransferase] S-glutaryldihydrolipoyllysine (R02571, EC 2.3.1.61). Catalysed by 2-oxoglutarate dehydrogenase E2 component (dihydrolipoamide succinyltransferase): sucB (PSTAA_1902).
  [Dihydrolipoyllysine-residue succinyltransferase] S-succinyldihydrolipoyllysine => Succinyl-CoA + Enzyme N6-(dihydrolipoyl)lysine. Succinyl-CoA + Enzyme N6-(dihydrolipoyl)lysine <=> CoA + [Dihydrolipoyllysine-residue succinyltransferase] S-succinyldihydrolipoyllysine (R02570, EC 2.3.1.61). Catalysed by 2-oxoglutarate dehydrogenase E2 component (dihydrolipoamide succinyltransferase): sucB.

## Modules complete in this genome
  Glycine cleavage system (M00621)
  Pyruvate oxidation, pyruvate => acetyl-CoA (M00307)
  Lipoic acid biosynthesis, plants and bacteria, octanoyl-ACP => dihydrolipoyl-E2/H (M00881)
